Nucleotide salvage pathway in Streptococcus pneumoniae MNZ14
Subsystem of AGORA2 Streptococcus pneumoniae MNZ14, a genome-scale metabolic model of Streptococcus pneumoniae MNZ14, version 2.01. It holds 4 reactions and 4 genes.

1. Adenine Phosphoribosyltransferase, EC 2.4.2.7, 2.4.2.8
   Adenine + 5-Phospho-alpha-D-ribose 1-diphosphate -> AMP + Diphosphate  (cytosol)
   Genes: SP4UMMC_RS0106425

2. Guanine Phosphoribosyltransferase, EC 2.4.2.22, 2.4.2.7, 2.4.2.8
   Guanine + 5-Phospho-alpha-D-ribose 1-diphosphate -> GMP + Diphosphate  (cytosol)
   Genes: SP4UMMC_RS0103195

3. Hypoxanthine Phosphoribosyltransferase (Hypoxanthine), EC 2.4.2.8
   Hypoxanthine + 5-Phospho-alpha-D-ribose 1-diphosphate -> IMP + Diphosphate  (cytosol)
   Genes: SP4UMMC_RS0103195

4. uracil phosphoribosyltransferase, EC 2.4.2.9
   5-Phospho-alpha-D-ribose 1-diphosphate + uracil -> Diphosphate + UMP  (cytosol)
   Genes: (SP4UMMC_RS0100800 or SP4UMMC_RS0100880) and SP4UMMC_RS0100800

Genes: SP4UMMC_RS0106425, SP4UMMC_RS0103195, SP4UMMC_RS0100800, SP4UMMC_RS0100880